Eicosanoid metabolism in Mus musculus (part 2 of 2)
Subsystem of Pre-synaptic neuron GSMM (SchroederLabWSU/ecMMU1868-TPS), a genome-scale metabolic model of Mus musculus. It holds 198 reactions and 38 genes.

92. RE2069 (reversible) (RE2069C_REV)
   Prostaglandin-B2 + H2O + 0.912804 prot_standard -> Prostaglandin E2  (cytoplasm)
   MetaNetX MNXR103603

93. Prostaglandin-A1 Delta-Isomerase (reversible) (RE3567C_REV)
   Prostaglandin-B2 + 0.912804 prot_standard -> Prostaglandin-C2  (cytoplasm)
   Rhea 50544, 50545; KEGG R05057; MetaNetX MNXR103970

94. RE3566 (reversible) (RE3566C_REV)
   Prostaglandin-C2 + 0.912804 prot_standard -> Prostaglandin-A2  (cytoplasm)
   Rhea 50540, 50541; KEGG R05056; MetaNetX MNXR103969

95. RE3566 (RE3566C)
   Prostaglandin-A2 + 0.912804 prot_standard -> Prostaglandin-C2  (cytoplasm)
   Rhea 50540, 50541; KEGG R05056; MetaNetX MNXR103969

96. Prostaglandin-A1 Delta-Isomerase (RE3567C)
   Prostaglandin-C2 + 0.912804 prot_standard -> Prostaglandin-B2  (cytoplasm)
   Rhea 50544, 50545; KEGG R05057; MetaNetX MNXR103970

97. Prostaglandin E synthase (PGESc_EXP_3), EC 5.3.99.3
   Prostaglandin H2 + 0.0963278 prot_Q3UDM3 -> Prostaglandin E2  (cytoplasm)
   Genes: Ptges
   MetaNetX MNXR102534

98. Thromboxane-A Synthase (RE1077C_1)
   Prostaglandin H2 + 0.912804 prot_standard -> Malonic Dialdehyde + (12S)-12-hydroxyheptadeca-5,8,10-trienoic acid (12S-HHT)  (cytoplasm)

99. Thromboxane-A Synthase (reversible) (RE1077C_1_REV)
   Malonic Dialdehyde + (12S)-12-hydroxyheptadeca-5,8,10-trienoic acid (12S-HHT) + 0.912804 prot_standard -> Prostaglandin H2  (cytoplasm)

100. Prostaglandin-F Synthase (reversible) (RE2799C_REV)
   H+ + NADPH + Prostaglandin H2 + 0.912804 prot_standard -> NADP+ + Prostaglandin F2Alpha  (cytoplasm)

101. RE3422 (RE3422C)
   Prostaglandin D2 + 0.912804 prot_standard -> 15-Deoxy-Pgd2 + H2O  (cytoplasm)
   MetaNetX MNXR103895

102. RE3422 (reversible) (RE3422C_REV)
   15-Deoxy-Pgd2 + H2O + 0.912804 prot_standard -> Prostaglandin D2  (cytoplasm)
   MetaNetX MNXR103895

103. HMR 1373 (reversible) (HMR_1373_REV)
   Prostaglandin J2 + 0.912804 prot_standard -> Delta12-Prostaglandin J2  (cytoplasm)

104. HMR 1373 (HMR_1373)
   Delta12-Prostaglandin J2 + 0.912804 prot_standard -> Prostaglandin J2  (cytoplasm)

105. RE2080 (RE2080C)
   Prostaglandin J2 + 0.912804 prot_standard -> 15-Deoxy-Prostaglandin J2 + H2O  (cytoplasm)
   MetaNetX MNXR103607

106. RE2080 (reversible) (RE2080C_REV)
   15-Deoxy-Prostaglandin J2 + H2O + 0.912804 prot_standard -> Prostaglandin J2  (cytoplasm)
   MetaNetX MNXR103607

107. RE3423 (reversible) (RE3423C_REV)
   15-Deoxy-Prostaglandin J2 + H2O + 0.912804 prot_standard -> Delta12-Prostaglandin J2  (cytoplasm)
   MetaNetX MNXR103896

108. RE3423 (RE3423C)
   Delta12-Prostaglandin J2 + 0.912804 prot_standard -> 15-Deoxy-Prostaglandin J2 + H2O  (cytoplasm)
   MetaNetX MNXR103896

109. Arachidonate 12-lipoxygenase (ALOX12)
   Arachidonate + Oxygen + 2.0132 prot_A2CF85 -> 12-Hydroperoxyeicosa-5,8,10,14-tetraenoate  (cytoplasm)
   Genes: Alox12
   MetaNetX MNXR95777

110. Arachidonate 15-lipoxygenase (ALOX15_EXP_1), EC 1.13.11.33
   Arachidonate + Oxygen + 0.902125 prot_B1ASX6 -> 15S-Hydroperoxyeicosatetraenoate  (cytoplasm)
   Genes: Alox8
   MetaNetX MNXR95779

111. RE3490 (RE3490C)
   15S-Hydroperoxyeicosatetraenoate + 0.912804 prot_standard -> 15(S)-(15R)-15-Hydroxyeicosa-5Z,8Z,11Z,13E,17Z-Pentaenoate + H2O  (cytoplasm)
   MetaNetX MNXR103924

112. RE3490 (reversible) (RE3490C_REV)
   15(S)-(15R)-15-Hydroxyeicosa-5Z,8Z,11Z,13E,17Z-Pentaenoate + H2O + 0.912804 prot_standard -> 15S-Hydroperoxyeicosatetraenoate  (cytoplasm)
   MetaNetX MNXR103924

113. Arachidonate 15-lipoxygenase (ALOX15_EXP_2), EC 1.13.11.33
   Arachidonate + Oxygen + 0.39631 prot_A2CF88 -> 15S-Hydroperoxyeicosatetraenoate  (cytoplasm)
   Genes: Alox15
   MetaNetX MNXR95779

114. Arachidonate 5-lipoxygenase (ALOX5), EC 1.13.11.34
   Arachidonate + Oxygen + 3.67869 prot_Q810M3 -> 5(S)-Hydroperoxyeicosatetraenoic Acid  (cytoplasm)
   Genes: Alox5
   MetaNetX MNXR95780

115. Arachidonate 5-lipoxygenase (ALOX52), EC 1.13.11.34
   5(S)-Hydroperoxyeicosatetraenoic Acid + 2.73659 prot_Q810M3 -> H2O + Leukotriene A4  (cytoplasm)
   Genes: Alox5
   MetaNetX MNXR95781

116. Leukotriene A-4 hydrolase (LTA4H), EC 3.3.2.6
   H2O + Leukotriene A4 + 21.312 prot_P24527 -> Leukotriene B4  (cytoplasm)
   Genes: Lta4h
   MetaNetX MNXR101246

117. Carbonyl Reductase (NADPH) (RE3010C_EXP_1)
   Leukotriene B4 + NAD+ + 0.231851 prot_A0A338P797 -> 12-Oxo-Leukotriene B4 + H+ + NADH  (cytoplasm)
   Genes: Cbr3
   MetaNetX MNXR103764

118. Carbonyl Reductase (NADPH) (reversible) (RE3010C_REV_EXP_1)
   12-Oxo-Leukotriene B4 + H+ + NADH + 0.250193 prot_A0A338P797 -> Leukotriene B4 + NAD+  (cytoplasm)
   Genes: Cbr3
   MetaNetX MNXR103764

119. Carbonyl Reductase (NADPH) (RE3010C_EXP_2)
   Leukotriene B4 + NAD+ + 0.0345991 prot_B2RXY7 -> 12-Oxo-Leukotriene B4 + H+ + NADH  (cytoplasm)
   Genes: Cbr1
   MetaNetX MNXR103764

120. Carbonyl Reductase (NADPH) (reversible) (RE3010C_REV_EXP_2)
   12-Oxo-Leukotriene B4 + H+ + NADH + 0.0345991 prot_B2RXY7 -> Leukotriene B4 + NAD+  (cytoplasm)
   Genes: Cbr1
   MetaNetX MNXR103764

121. RE3430C (RE3430C_1)
   12-Oxo-Leukotriene B4 + H+ + NADH + 0.0345991 prot_B2RXY7 -> 10,11-Dihydro-12-Oxo-Ltb4 + NAD+  (cytoplasm)
   Genes: Cbr1

122. RE3430C (reversible) (RE3430C_1_REV)
   10,11-Dihydro-12-Oxo-Ltb4 + NAD+ + 0.0345991 prot_B2RXY7 -> 12-Oxo-Leukotriene B4 + H+ + NADH  (cytoplasm)
   Genes: Cbr1

123. Carbonyl Reductase (NADPH) (RE3432C_EXP_1)
   10,11-Dihydro-12-Oxo-Ltb4 + H+ + NADPH + 0.626753 prot_A0A338P797 -> 10,11-Dihydro-Leukotriene B4 + NADP+  (cytoplasm)
   Genes: Cbr3
   MetaNetX MNXR103900

124. RE3431 (RE3431C)
   10,11-Dihydro-Leukotriene B4 + 0.912804 prot_standard -> 10,11-Dihydro-12-Epi-Leukotriene B4  (cytoplasm)
   MetaNetX MNXR103899

125. RE3431 (reversible) (RE3431C_REV)
   10,11-Dihydro-12-Epi-Leukotriene B4 + 0.912804 prot_standard -> 10,11-Dihydro-Leukotriene B4  (cytoplasm)
   MetaNetX MNXR103899

126. Carbonyl Reductase (NADPH) (reversible) (RE3432C_REV_EXP_1)
   10,11-Dihydro-Leukotriene B4 + NADP+ + 1.12426 prot_A0A338P797 -> 10,11-Dihydro-12-Oxo-Ltb4 + H+ + NADPH  (cytoplasm)
   Genes: Cbr3
   MetaNetX MNXR103900

127. Carbonyl Reductase (NADPH) (RE3432C_EXP_2)
   10,11-Dihydro-12-Oxo-Ltb4 + H+ + NADPH + 0.0345991 prot_B2RXY7 -> 10,11-Dihydro-Leukotriene B4 + NADP+  (cytoplasm)
   Genes: Cbr1
   MetaNetX MNXR103900

128. Carbonyl Reductase (NADPH) (reversible) (RE3432C_REV_EXP_2)
   10,11-Dihydro-Leukotriene B4 + NADP+ + 0.0345991 prot_B2RXY7 -> 10,11-Dihydro-12-Oxo-Ltb4 + H+ + NADPH  (cytoplasm)
   Genes: Cbr1
   MetaNetX MNXR103900

129. Leukotriene-B4 20-Monooxygenase (RE3434C)
   10,11-Dihydro-12-Epi-Leukotriene B4 + H+ + NADPH + Oxygen + 0.912804 prot_standard -> 20-Oh-10,11-Dihydro-Leukotriene B4 + H2O + NADP+  (cytoplasm)
   MetaNetX MNXR103902

130. Leukotriene-B4 20-Monooxygenase (RE3436C)
   20-Oh-10,11-Dihydro-Leukotriene B4 + H+ + NADPH + Oxygen + 0.912804 prot_standard -> 10,11-Dihydro-20-Dihydroxy-Leukotriene B4 + H2O + NADP+  (cytoplasm)
   MetaNetX MNXR143344

131. Leukotriene-B4 20-Monooxygenase (RE3435C)
   10,11-Dihydro-20-Dihydroxy-Leukotriene B4 + H+ + NADPH + Oxygen + 0.912804 prot_standard -> 10,11-Dihydro-20-Trihydroxy-Leukotriene B4 + H2O + NADP+  (cytoplasm)
   MetaNetX MNXR143343

132. RE3437 (RE3437C)
   10,11-Dihydro-20-Trihydroxy-Leukotriene B4 + 0.912804 prot_standard -> 20-COOH-10,11-Dihydro-Leukotriene B4 + H2O + H+  (cytoplasm)
   MetaNetX MNXR103905

133. RE3437 (reversible) (RE3437C_REV)
   20-COOH-10,11-Dihydro-Leukotriene B4 + H2O + H+ + 0.912804 prot_standard -> 10,11-Dihydro-20-Trihydroxy-Leukotriene B4  (cytoplasm)
   MetaNetX MNXR103905

134. Carbonyl Reductase (NADPH) (reversible) (RE3597C_REV_EXP_1)
   20-COOH-10,11-Dihydro-Leukotriene B4 + NADP+ + 1.45221 prot_A0A338P797 -> H+ + W-Carboxy Leukotriene B4 + NADPH  (cytoplasm)
   Genes: Cbr3
   MetaNetX MNXR103987

135. Aldehyde Dehydrogenase (NAD+) (reversible) (RE3012C_REV_EXP_1)
   2 H+ + W-Carboxy Leukotriene B4 + NADH + 0.2203 prot_A7VL18 -> 20-Oxo-Leukotriene B4 + H2O + NAD+  (cytoplasm)
   Genes: Aldh9a1
   MetaNetX MNXR103766

136. Aldehyde Dehydrogenase (NAD+) (RE3012C_EXP_1)
   20-Oxo-Leukotriene B4 + H2O + NAD+ + 0.2203 prot_A7VL18 -> 2 H+ + W-Carboxy Leukotriene B4 + NADH  (cytoplasm)
   Genes: Aldh9a1
   MetaNetX MNXR103766

137. Aldehyde Dehydrogenase (NAD+) (reversible) (RE3012C_REV_EXP_2)
   2 H+ + W-Carboxy Leukotriene B4 + NADH + 0.20835 prot_B7ZN13 -> 20-Oxo-Leukotriene B4 + H2O + NAD+  (cytoplasm)
   Genes: Aldh3a1
   MetaNetX MNXR103766

138. Aldehyde Dehydrogenase (NAD+) (RE3012C_EXP_2)
   20-Oxo-Leukotriene B4 + H2O + NAD+ + 0.140444 prot_B7ZN13 -> 2 H+ + W-Carboxy Leukotriene B4 + NADH  (cytoplasm)
   Genes: Aldh3a1
   MetaNetX MNXR103766

139. Carbonyl Reductase (NADPH) (RE3597C_EXP_1)
   H+ + W-Carboxy Leukotriene B4 + NADPH + 0.905173 prot_A0A338P797 -> 20-COOH-10,11-Dihydro-Leukotriene B4 + NADP+  (cytoplasm)
   Genes: Cbr3
   MetaNetX MNXR103987

140. Carbonyl Reductase (NADPH) (reversible) (RE3597C_REV_EXP_2)
   20-COOH-10,11-Dihydro-Leukotriene B4 + NADP+ + 0.0345991 prot_B2RXY7 -> H+ + W-Carboxy Leukotriene B4 + NADPH  (cytoplasm)
   Genes: Cbr1
   MetaNetX MNXR103987

141. Carbonyl Reductase (NADPH) (RE3597C_EXP_2)
   H+ + W-Carboxy Leukotriene B4 + NADPH + 0.0345991 prot_B2RXY7 -> 20-COOH-10,11-Dihydro-Leukotriene B4 + NADP+  (cytoplasm)
   Genes: Cbr1
   MetaNetX MNXR103987

142. Gamma-glutamyltransferase (GGT6), EC 2.3.2.-
   L-Glutamate + Leukotriene E4 + 0.912804 prot_standard -> H2O + Leukotriene F4  (cytoplasm)
   MetaNetX MNXR100135

143. Gamma-glutamyltransferase (reversible) (GGT6_REV), EC 2.3.2.-
   H2O + Leukotriene F4 + 0.912804 prot_standard -> L-Glutamate + Leukotriene E4  (cytoplasm)
   MetaNetX MNXR100135

144. Leukotriene D4 dipeptidase (reversible) (LTD4DP_REV), EC 3.4.14.6
   Glycine + Leukotriene E4 + 0.912804 prot_standard -> H2O + Leukotriene D4  (cytoplasm)
   MetaNetX MNXR101249

145. Leukotriene D4 dipeptidase (LTD4DP), EC 3.4.14.6
   H2O + Leukotriene D4 + 0.912804 prot_standard -> Glycine + Leukotriene E4  (cytoplasm)
   MetaNetX MNXR101249

146. Leukotriene C4 carboxypeptidase (reversible) (LTC4CP_REV)
   Glycine + Leukotriene F4 + 0.912804 prot_standard -> H2O + Leukotriene C4  (cytoplasm)
   MetaNetX MNXR101247

147. Leukotriene C4 carboxypeptidase (LTC4CP)
   H2O + Leukotriene C4 + 0.912804 prot_standard -> Glycine + Leukotriene F4  (cytoplasm)
   MetaNetX MNXR101247

148. HMR 1317 (HMR_1317)
   11-Dehydrothromboxane B2 + H+ + NADH + 0.912804 prot_standard -> 9S,11,15S-Trihydroxy-Thromboxa-5Z,13E-Dien-1-Oic Acid + NAD+  (cytoplasm)

149. HMR 1317 (reversible) (HMR_1317_REV)
   9S,11,15S-Trihydroxy-Thromboxa-5Z,13E-Dien-1-Oic Acid + NAD+ + 0.912804 prot_standard -> 11-Dehydrothromboxane B2 + H+ + NADH  (cytoplasm)

150. HMR 1318 (HMR_1318)
   6-Oxo-Prostaglandin F1Alpha + 0.912804 prot_standard -> H2O + Prostaglandin I2  (cytoplasm)

151. HMR 1318 (reversible) (HMR_1318_REV)
   H2O + Prostaglandin I2 + 0.912804 prot_standard -> 6-Oxo-Prostaglandin F1Alpha  (cytoplasm)

152. Prostaglandin G/H synthase (PGS_EXP_1)
   Arachidonate + H+ + NADPH + 2 Oxygen + 0.00363418 prot_Q05769 -> H2O + NADP+ + Prostaglandin H2  (cytoplasm)
   Genes: Ptgs2
   MetaNetX MNXR102588

153. Prostaglandin G/H synthase (PGS_EXP_2)
   Arachidonate + H+ + NADPH + 2 Oxygen + 0.0036357 prot_P22437 -> H2O + NADP+ + Prostaglandin H2  (cytoplasm)
   Genes: Ptgs1
   MetaNetX MNXR102588

154. RE1978 (RE1978C)
   Anandamide + H2O + 0.912804 prot_standard -> Arachidonate + Ethanolamine  (cytoplasm)
   MetaNetX MNXR103590

155. RE1978 (reversible) (RE1978C_REV)
   Arachidonate + Ethanolamine + 0.912804 prot_standard -> Anandamide + H2O  (cytoplasm)
   MetaNetX MNXR103590

156. RE2078 (RE2078M)
   Prostaglandin E2 [mitochondrion] + 0.912804 prot_standard [cytoplasm] -> Prostaglandin-A2 [mitochondrion] + H2O [mitochondrion]
   MetaNetX MNXR103605

157. RE2078 (reversible) (RE2078M_REV)
   Prostaglandin-A2 [mitochondrion] + H2O [mitochondrion] + 0.912804 prot_standard [cytoplasm] -> Prostaglandin E2 [mitochondrion]
   MetaNetX MNXR103605

158. Carbonyl Reductase (NADPH) (RE3010M)
   Leukotriene B4 [mitochondrion] + NAD+ [mitochondrion] + 0.733902 prot_A0A2I3BPY3 [cytoplasm] -> 12-Oxo-Leukotriene B4 [mitochondrion] + H+ [mitochondrion] + NADH [mitochondrion]
   Genes: Dhrs4
   MetaNetX MNXR103764

159. Carbonyl Reductase (NADPH) (reversible) (RE3010M_REV)
   12-Oxo-Leukotriene B4 [mitochondrion] + H+ [mitochondrion] + NADH [mitochondrion] + 0.819484 prot_A0A2I3BPY3 [cytoplasm] -> Leukotriene B4 [mitochondrion] + NAD+ [mitochondrion]
   Genes: Dhrs4
   MetaNetX MNXR103764

160. RE3430 (RE3430M)
   12-Oxo-Leukotriene B4 [mitochondrion] + H+ [mitochondrion] + NADH [mitochondrion] + 0.912804 prot_standard [cytoplasm] -> 10,11-Dihydro-12-Oxo-Ltb4 [mitochondrion] + NAD+ [mitochondrion]
   MetaNetX MNXR103898

161. RE3430 (reversible) (RE3430M_REV)
   10,11-Dihydro-12-Oxo-Ltb4 [mitochondrion] + NAD+ [mitochondrion] + 0.912804 prot_standard [cytoplasm] -> 12-Oxo-Leukotriene B4 [mitochondrion] + H+ [mitochondrion] + NADH [mitochondrion]
   MetaNetX MNXR103898

162. Carbonyl Reductase (NADPH) (RE3432M)
   10,11-Dihydro-12-Oxo-Ltb4 [mitochondrion] + H+ [mitochondrion] + NADPH [mitochondrion] + 1.49742 prot_A0A2I3BPY3 [cytoplasm] -> 10,11-Dihydro-12-Epi-Leukotriene B4 [mitochondrion] + NADP+ [mitochondrion]
   Genes: Dhrs4
   MetaNetX MNXR103901

163. Carbonyl Reductase (NADPH) (reversible) (RE3432M_REV)
   10,11-Dihydro-12-Epi-Leukotriene B4 [mitochondrion] + NADP+ [mitochondrion] + 1.59166 prot_A0A2I3BPY3 [cytoplasm] -> 10,11-Dihydro-12-Oxo-Ltb4 [mitochondrion] + H+ [mitochondrion] + NADPH [mitochondrion]
   Genes: Dhrs4
   MetaNetX MNXR103901

164. Carbonyl Reductase (NADPH) (RE3010X)
   Leukotriene B4 [peroxisome] + NAD+ [peroxisome] + 0.733902 prot_A0A2I3BPY3 [cytoplasm] -> 12-Oxo-Leukotriene B4 [peroxisome] + H+ [peroxisome] + NADH [peroxisome]
   Genes: Dhrs4
   MetaNetX MNXR103764

165. Carbonyl Reductase (NADPH) (reversible) (RE3010X_REV)
   12-Oxo-Leukotriene B4 [peroxisome] + H+ [peroxisome] + NADH [peroxisome] + 0.819484 prot_A0A2I3BPY3 [cytoplasm] -> Leukotriene B4 [peroxisome] + NAD+ [peroxisome]
   Genes: Dhrs4
   MetaNetX MNXR103764

166. RE3430 (RE3430X)
   12-Oxo-Leukotriene B4 [peroxisome] + H+ [peroxisome] + NADH [peroxisome] + 0.912804 prot_standard [cytoplasm] -> 10,11-Dihydro-12-Oxo-Ltb4 [peroxisome] + NAD+ [peroxisome]
   MetaNetX MNXR103898

167. RE3430 (reversible) (RE3430X_REV)
   10,11-Dihydro-12-Oxo-Ltb4 [peroxisome] + NAD+ [peroxisome] + 0.912804 prot_standard [cytoplasm] -> 12-Oxo-Leukotriene B4 [peroxisome] + H+ [peroxisome] + NADH [peroxisome]
   MetaNetX MNXR103898

168. Carbonyl Reductase (NADPH) (RE3432X)
   10,11-Dihydro-12-Oxo-Ltb4 [peroxisome] + H+ [peroxisome] + NADPH [peroxisome] + 1.49742 prot_A0A2I3BPY3 [cytoplasm] -> 10,11-Dihydro-12-Epi-Leukotriene B4 [peroxisome] + NADP+ [peroxisome]
   Genes: Dhrs4
   MetaNetX MNXR103901

169. Carbonyl Reductase (NADPH) (reversible) (RE3432X_REV)
   10,11-Dihydro-12-Epi-Leukotriene B4 [peroxisome] + NADP+ [peroxisome] + 1.59166 prot_A0A2I3BPY3 [cytoplasm] -> 10,11-Dihydro-12-Oxo-Ltb4 [peroxisome] + H+ [peroxisome] + NADPH [peroxisome]
   Genes: Dhrs4
   MetaNetX MNXR103901

170. Alcohol Dehydrogenase (RE3011M)
   W-Hydroxyl Leukotriene B4 [mitochondrion] + NAD+ [mitochondrion] + 29.922 prot_A0A087WS19 [cytoplasm] -> 20-Oxo-Leukotriene B4 [mitochondrion] + H+ [mitochondrion] + NADH [mitochondrion]
   Genes: Adhfe1
   MetaNetX MNXR103765

171. Alcohol Dehydrogenase (reversible) (RE3011M_REV)
   20-Oxo-Leukotriene B4 [mitochondrion] + H+ [mitochondrion] + NADH [mitochondrion] + 29.922 prot_A0A087WS19 [cytoplasm] -> W-Hydroxyl Leukotriene B4 [mitochondrion] + NAD+ [mitochondrion]
   Genes: Adhfe1
   MetaNetX MNXR103765

172. Aldehyde Dehydrogenase (NAD+) (RE3012M_EXP_1)
   20-Oxo-Leukotriene B4 [mitochondrion] + H2O [mitochondrion] + NAD+ [mitochondrion] + 0.0250522 prot_A0A0G2JF60 [cytoplasm] -> 2 H+ [mitochondrion] + W-Carboxy Leukotriene B4 [mitochondrion] + NADH [mitochondrion]
   Genes: Aldh2
   MetaNetX MNXR103766

173. Aldehyde Dehydrogenase (NAD+) (reversible) (RE3012M_REV_EXP_1)
   2 H+ [mitochondrion] + W-Carboxy Leukotriene B4 [mitochondrion] + NADH [mitochondrion] + 0.0347145 prot_A0A0G2JF60 [cytoplasm] -> 20-Oxo-Leukotriene B4 [mitochondrion] + H2O [mitochondrion] + NAD+ [mitochondrion]
   Genes: Aldh2
   MetaNetX MNXR103766

174. Aldehyde Dehydrogenase (NAD+) (RE3012M_EXP_2)
   20-Oxo-Leukotriene B4 [mitochondrion] + H2O [mitochondrion] + NAD+ [mitochondrion] + 0.236844 prot_Q9CZS1 [cytoplasm] -> 2 H+ [mitochondrion] + W-Carboxy Leukotriene B4 [mitochondrion] + NADH [mitochondrion]
   Genes: Aldh1b1
   MetaNetX MNXR103766

175. Aldehyde Dehydrogenase (NAD+) (reversible) (RE3012M_REV_EXP_2)
   2 H+ [mitochondrion] + W-Carboxy Leukotriene B4 [mitochondrion] + NADH [mitochondrion] + 0.236844 prot_Q9CZS1 [cytoplasm] -> 20-Oxo-Leukotriene B4 [mitochondrion] + H2O [mitochondrion] + NAD+ [mitochondrion]
   Genes: Aldh1b1
   MetaNetX MNXR103766

176. Aldehyde Dehydrogenase (NAD+) (RE3012M_EXP_3)
   20-Oxo-Leukotriene B4 [mitochondrion] + H2O [mitochondrion] + NAD+ [mitochondrion] + 0.0135648 prot_E9Q1G1 [cytoplasm] -> 2 H+ [mitochondrion] + W-Carboxy Leukotriene B4 [mitochondrion] + NADH [mitochondrion]
   Genes: Aldh7a1
   MetaNetX MNXR103766

177. Aldehyde Dehydrogenase (NAD+) (reversible) (RE3012M_REV_EXP_3)
   2 H+ [mitochondrion] + W-Carboxy Leukotriene B4 [mitochondrion] + NADH [mitochondrion] + 0.0135648 prot_E9Q1G1 [cytoplasm] -> 20-Oxo-Leukotriene B4 [mitochondrion] + H2O [mitochondrion] + NAD+ [mitochondrion]
   Genes: Aldh7a1
   MetaNetX MNXR103766

178. Carbonyl Reductase (NADPH) (RE3597M)
   H+ [mitochondrion] + W-Carboxy Leukotriene B4 [mitochondrion] + NADPH [mitochondrion] + 1.49742 prot_A0A2I3BPY3 [cytoplasm] -> 20-COOH-10,11-Dihydro-Leukotriene B4 [mitochondrion] + NADP+ [mitochondrion]
   Genes: Dhrs4
   MetaNetX MNXR103987

179. Carbonyl Reductase (NADPH) (reversible) (RE3597M_REV)
   20-COOH-10,11-Dihydro-Leukotriene B4 [mitochondrion] + NADP+ [mitochondrion] + 1.59166 prot_A0A2I3BPY3 [cytoplasm] -> H+ [mitochondrion] + W-Carboxy Leukotriene B4 [mitochondrion] + NADPH [mitochondrion]
   Genes: Dhrs4
   MetaNetX MNXR103987

180. Carbonyl Reductase (NADPH) (RE3307C_EXP_1)
   6-Trans-Leukotriene B4 (5S,12R-Dihydroxy-6E,8E,10E,14Z-Eicosatetraenoic Acid) + NADP+ + 1.45221 prot_A0A338P797 -> 5-Oxo-6-Trans-Leukotriene B4 + H+ + NADPH  (cytoplasm)
   Genes: Cbr3
   MetaNetX MNXR103868

181. Carbonyl Reductase (NADPH) (reversible) (RE3307C_REV_EXP_1)
   5-Oxo-6-Trans-Leukotriene B4 + H+ + NADPH + 0.249997 prot_A0A338P797 -> 6-Trans-Leukotriene B4 (5S,12R-Dihydroxy-6E,8E,10E,14Z-Eicosatetraenoic Acid) + NADP+  (cytoplasm)
   Genes: Cbr3
   MetaNetX MNXR103868

182. Carbonyl Reductase (NADPH) (RE3307C_EXP_2)
   6-Trans-Leukotriene B4 (5S,12R-Dihydroxy-6E,8E,10E,14Z-Eicosatetraenoic Acid) + NADP+ + 0.0345991 prot_B2RXY7 -> 5-Oxo-6-Trans-Leukotriene B4 + H+ + NADPH  (cytoplasm)
   Genes: Cbr1
   MetaNetX MNXR103868

183. Carbonyl Reductase (NADPH) (reversible) (RE3307C_REV_EXP_2)
   5-Oxo-6-Trans-Leukotriene B4 + H+ + NADPH + 0.0345991 prot_B2RXY7 -> 6-Trans-Leukotriene B4 (5S,12R-Dihydroxy-6E,8E,10E,14Z-Eicosatetraenoic Acid) + NADP+  (cytoplasm)
   Genes: Cbr1
   MetaNetX MNXR103868

184. NAD Dependent 11-Hydroxythromboxane B2 Dehydrogenase (RE3477C1)
   NAD+ + 0.912804 prot_standard + Thromboxane B2 -> 11-Dehydrothromboxane B2 + H+ + NADH  (cytoplasm)

185. Prostaglandin-E Synthase (RE3496C)
   Prostaglandin H3 + 0.912804 prot_standard -> Prostaglandin-E3  (cytoplasm)
   Rhea 50452, 50453; MetaNetX MNXR103930

186. Prostaglandin-E Synthase (reversible) (RE3496C_REV)
   Prostaglandin-E3 + 0.912804 prot_standard -> Prostaglandin H3  (cytoplasm)
   Rhea 50452, 50453; MetaNetX MNXR103930

187. RE3556 (RE3556C), EC 5.3.3.9
   Prostaglandin-A1 + 0.912804 prot_standard -> Prostaglandin-C1  (cytoplasm)
   Rhea 10460, 10461; KEGG R04565; MetaNetX MNXR103960

188. RE3556 (reversible) (RE3556C_REV), EC 5.3.3.9
   Prostaglandin-C1 + 0.912804 prot_standard -> Prostaglandin-A1  (cytoplasm)
   Rhea 10460, 10461; KEGG R04565; MetaNetX MNXR103960

189. RE3568 (reversible) (RE3568C_REV)
   Prostaglandin-A1 + H2O + 0.912804 prot_standard -> Prostaglandin E1  (cytoplasm)
   MetaNetX MNXR103971

190. RE3568 (RE3568C)
   Prostaglandin E1 + 0.912804 prot_standard -> Prostaglandin-A1 + H2O  (cytoplasm)
   MetaNetX MNXR103971

191. Prostaglandin-E Synthase (reversible) (RE3587C_REV)
   Prostaglandin E1 + 0.912804 prot_standard -> Prostaglandin H1  (cytoplasm)
   MetaNetX MNXR103985

192. Prostaglandin-E Synthase (RE3587C)
   Prostaglandin H1 + 0.912804 prot_standard -> Prostaglandin E1  (cytoplasm)
   MetaNetX MNXR103985

193. Prostaglandin-A1 Delta-Isomerase (RE3565C)
   Prostaglandin-C1 + 0.912804 prot_standard -> Prostaglandin-B1  (cytoplasm)
   Rhea 50552, 50553; MetaNetX MNXR103968

194. Prostaglandin-A1 Delta-Isomerase (reversible) (RE3565C_REV)
   Prostaglandin-B1 + 0.912804 prot_standard -> Prostaglandin-C1  (cytoplasm)
   Rhea 50552, 50553; MetaNetX MNXR103968

195. Carbonyl Reductase (NADPH) (RE3597X)
   H+ [peroxisome] + W-Carboxy Leukotriene B4 [peroxisome] + NADPH [peroxisome] + 1.49742 prot_A0A2I3BPY3 [cytoplasm] -> 20-COOH-10,11-Dihydro-Leukotriene B4 [peroxisome] + NADP+ [peroxisome]
   Genes: Dhrs4
   MetaNetX MNXR103987

196. Carbonyl Reductase (NADPH) (reversible) (RE3597X_REV)
   20-COOH-10,11-Dihydro-Leukotriene B4 [peroxisome] + NADP+ [peroxisome] + 1.59166 prot_A0A2I3BPY3 [cytoplasm] -> H+ [peroxisome] + W-Carboxy Leukotriene B4 [peroxisome] + NADPH [peroxisome]
   Genes: Dhrs4
   MetaNetX MNXR103987

197. Formation of Thromboxane B2 (TXB2c)
   H2O + 0.912804 prot_standard + Thromboxane A2 -> Thromboxane B2  (cytoplasm)

198. Formation of Thromboxane B2 (reversible) (TXB2c_REV)
   0.912804 prot_standard + Thromboxane B2 -> H2O + Thromboxane A2  (cytoplasm)